AGORA2 Blautia nov ERR2230064: Propanoate metabolism
Organism: Blautia nov ERR2230064
5 reactions and 8 genes.

- (S)-propane-1,2-diol → H2O + Propanal in the cytosol. S Propane 1 2 diol dehydratase (EC 4.2.1.28), encoded by ERR2230064.contigs.RAST.CDS.1955 or ERR2230064.contigs.RAST.CDS.1954.
- Acetoacetate + ATP + CoA → Acetoacetyl-CoA + AMP + Diphosphate in the cytosol. Acetoacetyl Coenzyme A:Acetate Coa-Transferase (EC 6.2.1.16), encoded by unknown gene and ERR2230064.contigs.RAST.CDS.705.
- 2-Oxobutanoate + CoA → Formate + Propanoyl-CoA in the cytosol. 2-Oxobutanoate formate lyase (EC 2.3.1.54), encoded by ERR2230064.contigs.RAST.CDS.1503 or ERR2230064.contigs.RAST.CDS.1970 or ERR2230064.contigs.RAST.CDS.371.
- phosphate + Propanoyl-CoA → CoA + Propanoyl phosphate in the cytosol. Phosphate acetyltransferase (EC 2.3.1.8), encoded by ERR2230064.contigs.RAST.CDS.3085.
- ADP + Propanoyl phosphate ⇌ ATP + Propionate in the cytosol. Propionate kinase (EC 2.7.2.1), encoded by ERR2230064.contigs.RAST.CDS.3086.